# Nicotinate and nicotinamide metabolism - Corynebacterium ulcerans 0102
KEGG pathway cue00760
Organism: Corynebacterium ulcerans 0102 (Prokaryotes > Bacteria > Actinomycetota > Corynebacterium)
Projected from a reference pathway through KEGG orthologs, so not all of it need apply to this organism.
Class: Metabolism > Metabolism of cofactors and vitamins

## Reactions
Nicotinate D-ribonucleotide <=> Deamino-NAD+. ATP + Nicotinate D-ribonucleotide <=> Diphosphate + Deamino-NAD+ (R03005, EC 2.7.7.18). Catalysed by nicotinate-nucleotide adenylyltransferase: nadD (CULC0102_1794).
Deamino-NAD+ => NAD+. ATP + Deamino-NAD+ + Ammonia <=> AMP + Diphosphate + NAD+ (R00189, EC 6.3.1.5). Catalysed by NAD+ synthase: nadE (CULC0102_1894).
Succinate semialdehyde => Succinate. Succinate semialdehyde + NAD+ + H2O <=> Succinate + NADH + H+ (R00713, EC 1.2.1.16). Catalysed by succinate-semialdehyde dehydrogenase / glutarate-semialdehyde dehydrogenase: CULC0102_0793, CULC0102_2154, CULC0102_2306, CULC0102_2309.
Succinate semialdehyde => Succinate. Succinate semialdehyde + NADP+ + H2O <=> Succinate + NADPH + H+ (R00714, EC 1.2.1.16, 1.2.1.79). Catalysed by succinate-semialdehyde dehydrogenase / glutarate-semialdehyde dehydrogenase: CULC0102_0793, CULC0102_2154, CULC0102_2306, CULC0102_2309.
Nicotinate D-ribonucleotide <=> Nicotinate. Nicotinate D-ribonucleotide + Diphosphate + ADP + Orthophosphate <=> Nicotinate + 5-Phospho-alpha-D-ribose 1-diphosphate + ATP + H2O + H+ (R01724, EC 6.3.4.21). Catalysed by nicotinate phosphoribosyltransferase: CULC0102_1877.
Nicotinate D-ribonucleotide => Nicotinate D-ribonucleoside. Nicotinate D-ribonucleotide + H2O <=> Nicotinate D-ribonucleoside + Orthophosphate (R03346, EC 3.1.3.5). Catalysed by 5'-nucleotidase: nagD (CULC0102_1721).
Nicotinate D-ribonucleoside <=> Nicotinate. Nicotinate D-ribonucleoside + Orthophosphate <=> Nicotinate + alpha-D-Ribose 1-phosphate + H+ (R02295, EC 2.4.2.1). Catalysed by purine-nucleoside phosphorylase: deoD (CULC0102_0250).
Deamino-NAD+ => Nicotinate D-ribonucleotide. Deamino-NAD+ + H2O <=> AMP + Nicotinate D-ribonucleotide (R03004, EC 3.6.1.22). Catalysed by NAD+ diphosphatase: CULC0102_0704.
Nicotinamide => Nicotinate. Nicotinamide + H2O <=> Nicotinate + Ammonia (R01268, EC 3.5.1.19). Catalysed by nicotinamidase/pyrazinamidase: pncA (CULC0102_1854).
NAD+ => Nicotinamide D-ribonucleotide. NAD+ + H2O <=> AMP + Nicotinamide D-ribonucleotide (R00103, EC 3.6.1.22). Catalysed by NAD+ diphosphatase: CULC0102_0704.
Nicotinamide D-ribonucleotide <=> NAD+. ATP + Nicotinamide D-ribonucleotide <=> Diphosphate + NAD+ (R00137, EC 2.7.7.18). Catalysed by nicotinate-nucleotide adenylyltransferase: nadD.
NAD+ => NADP+. ATP + NAD+ <=> ADP + NADP+ (R00104, EC 2.7.1.23). Catalysed by NAD+ kinase: ppnK (CULC0102_1140).
Nicotinamide D-ribonucleotide => Nicotinate D-ribonucleotide. Nicotinamide D-ribonucleotide + H2O <=> Nicotinate D-ribonucleotide + Ammonia (R02322, EC 3.5.1.42). Catalysed by nicotinamide-nucleotide amidase: CULC0102_1484.
Nicotinamide D-ribonucleotide => Nicotinamide-beta-riboside. Nicotinamide D-ribonucleotide + H2O <=> Nicotinamide-beta-riboside + Orthophosphate (R02323, EC 3.1.3.5). Catalysed by 5'-nucleotidase: nagD.
Nicotinamide-beta-riboside <=> Nicotinamide. Nicotinamide-beta-riboside + Orthophosphate <=> Nicotinamide + alpha-D-Ribose 1-phosphate (R02294, EC 2.4.2.1). Catalysed by purine-nucleoside phosphorylase: deoD.
